One subsystem of AGORA2 Salmonella enterica subsp enterica serovar Newport str CVM 19447, a genome-scale metabolic model of Salmonella enterica subsp enterica serovar Newport str CVM 19447, version 2.01: 33 reactions and 66 genes.

1. S-(2-Hydroxyacyl)glutathione hydrolase
   H2O + S-(2-Hydroxyacyl)glutathione <-> 2-Hydroxy carboxylate + Reduced glutathione  (cytosol)
   Genes: WP_000286124.1

2. Lactoylglutathione Lyase, EC 4.4.1.5
   Reduced glutathione + methylglyoxal -> (R)-S-lactoylglutathionate(1-)  (cytosol)
   Genes: SEEN447_RS30910 or WP_001237787.1

3. Hydroxyacylglutathione Hydrolase, EC 3.1.2.6
   H2O + (R)-S-lactoylglutathionate(1-) -> Reduced glutathione + H+ + D-lactate  (cytosol)
   Genes: (WP_001052773.1 or SEEN447_RS43570) or WP_000286124.1

4. D-Lactate dehydrogenase irreversible, EC 1.1.2.4, 1.1.2.5
   2 Ferricytochrome c + D-lactate -> 2 Ferrocytochrome C + 2 H+ + Pyruvate  (cytosol)
   Genes: SEEN447_RS29410 or SEEN447_RS34340 or WP_000095234.1

5. 2-aceto-2-hydroxybutanoate synthase, EC 2.2.1.6
   2-Oxobutanoate + H+ + Pyruvate -> (S)-2-Aceto-2-hydroxybutanoate + CO2  (cytosol)
   Genes: WP_000168439.1

6. acetylenedicarboxylate carboxy-lyase (pyruvate-forming)
   Acetylenedicarboxylate + H2O + H+ <-> CO2 + Pyruvate  (cytosol)
   Genes: WP_001173252.1

7. D-Lactate Dehydrogenase, EC 1.1.1.28
   D-lactate + NAD+ <-> H+ + NADH + Pyruvate  (cytosol)
   Genes: (SEEN447_RS34340 or WP_000095234.1 or SEEN447_RS29410) or (SEEN447_RS29410 or SEEN447_RS34340 or WP_000095234.1)

8. pyruvate formate lyase, EC 2.3.1.54
   CoA + Pyruvate -> Acetyl-CoA + Formate  (cytosol)
   Genes: (SEEN447_RS35750 or SEEN447_RS32600 or SEEN447_RS24095 or SEEN447_RS41215) or (SEEN447_RS24100 or SEEN447_RS35740 or SEEN447_RS41220)

9. acetaldehyde dehydrogenase (acetylating), EC 1.2.1.10
   Acetaldehyde + CoA + NAD+ <-> Acetyl-CoA + H+ + NADH  (cytosol)
   Genes: SEEN447_RS28905 or SEEN447_RS42285

10. Acetyl-CoA:carbon-dioxide ligase (ADP-forming), EC 6.4.1.2
   Acetyl-CoA + Carboxybiotin-carboxyl-carrier protein -> Holocarboxylase (biotin covalent bound to Lys residue of apoC) + Malonyl-CoA  (cytosol)
   Genes: SEEN447_RS26780 and SEEN447_RS24575

11. Pyruvate-flavodoxin oxidoreductase (EC 1.2.7.-), EC 1.2.7.1
   Acetyl-CoA + CO2 + Reduced ferredoxin <-> CoA + Oxidized ferredoxin + H+ + Pyruvate  (cytosol)
   Genes: SEEN447_RS29395

12. pyruvate oxidase, EC 1.2.2.2
   H2O + Pyruvate + Ubiquinone-8 -> Acetate + CO2 + Ubiquinol-8  (cytosol)
   Genes: SEEN447_RS41485

13. acetate kinase, EC 2.7.2.1
   Acetate + ATP <-> Acetyl phosphate + ADP  (cytosol)
   Genes: (SEEN447_RS26930 or SEEN447_RS32595 or WP_000095689.1) or (WP_001001860.1 or WP_000120647.1 or SEEN447_RS32595)

14. acylphosphatase (2), EC 3.6.1.7
   Acetyl phosphate + H2O -> Acetate + H+ + phosphate  (cytosol)
   Genes: SEEN447_RS36290

15. Pyrophosphate:acetate phosphotransferase
   Acetate + Diphosphate -> Acetyl phosphate + phosphate  (cytosol)
   Genes: SEEN447_RS28595 or SEEN447_RS38385 or WP_000428751.1 or WP_000855337.1

16. phosphotransacetylase, EC 2.3.1.8
   Acetyl-CoA + phosphate <-> Acetyl phosphate + CoA  (cytosol)
   Genes: WP_000582939.1 or SEEN447_RS26925 or WP_000086692.1

17. pyruvate decarboxylase, EC 4.1.1.1
   H+ + Pyruvate -> Acetaldehyde + CO2  (cytosol)
   Genes: SEEN447_RS26580 or SEEN447_RS26580

18. pyruvate oxidase, EC 1.2.3.3
   H+ + O2 + phosphate + Pyruvate -> Acetyl phosphate + CO2 + Hydrogen peroxide  (cytosol)
   Genes: WP_000815324.1

19. D-lactate dehydrogenase, EC 1.1.2.4
   D-lactate + Ubiquinone-8 -> Pyruvate + Ubiquinol-8  (cytosol)
   Genes: SEEN447_RS34340 or WP_000095234.1 or SEEN447_RS29410

20. aldehyde dehydrogenase (aminoacetaldehyde, nad[c]), EC 1.2.1.3
   Aminoacetaldehyde + H2O + NAD+ <-> Glycine + 2 H+ + NADH  (cytosol)
   Genes: WP_000183994.1 or WP_000153505.1 or SEEN447_RS31635 or WP_001097680.1

21. (R)-Acetoin racemase
   (R)-Acetoin <-> (S)-Acetoin  (cytosol)
   Genes: SEEN447_RS23925 or SEEN447_RS43495 or WP_000816284.1

22. 2-Oxogluterate synthase, EC 1.2.4.2, 1.8.1.4, 2.3.1.61
   CO2 + NADH + Succinyl-CoA -> 2-Oxoglutarate + CoA + NAD+  (cytosol)
   Genes: SEEN447_RS40650 or SEEN447_RS40655 or WP_000972975.1

23. alcohol dehydrogenase (glycerol), EC 1.1.1.1
   D-Glyceraldehyde + H+ + NADH <-> Glycerol + NAD+  (cytosol)
   Genes: WP_000645183.1 or SEEN447_RS28905 or WP_000152553.1 or SEEN447_RS29795 or SEEN447_RS25135 or WP_000864926.1

24. 2-Hydroxyethylenedicarboxylate hydro-lyase
   enol-Oxaloacetate <-> Acetylenedicarboxylate + H2O  (cytosol)
   Genes: WP_001173252.1

25. Lactaldehyde Dehydrogenase, EC 1.2.1.22
   H2O + (S)-lactaldehyde + NAD+ -> 2 H+ + L-lactate + NADH  (cytosol)
   Genes: SEEN447_RS42575 or SEEN447_RS23745

26. S lactate acetaldehyde lyase formate forming
   L-lactate -> Acetaldehyde + Formate  (cytosol)
   Genes: SEEN447_RS25530

27. L-Lactate dehydrogenase, irreversible
   2 Ferricytochrome c + L-lactate -> 2 Ferrocytochrome C + 2 H+ + Pyruvate  (cytosol)
   Genes: SEEN447_RS40100

28. L-Lactate dehydrogenase (ubiquinone), EC 1.1.2.3
   L-lactate + Ubiquinone-8 -> Pyruvate + Ubiquinol-8  (cytosol)
   Genes: SEEN447_RS40100

29. L-Lactate dehydrogenase (menaquinone), EC 1.1.2.3
   L-lactate + Menaquinone 8 -> Menaquinol 8 + Pyruvate  (cytosol)
   Genes: SEEN447_RS40100

30. Lactaldehyde reductase (glycolaldehyde)
   glycolaldehyde + H+ + NADH <-> 1,2-Ethanediol + NAD+  (cytosol)
   Genes: SEEN447_RS41015 or WP_000013565.1 or WP_000009249.1

31. Malic Enzyme (NADP), EC 1.1.1.40
   L-malate + NADP+ -> CO2 + NADPH + Pyruvate  (cytosol)
   Genes: WP_000344299.1 or SEEN447_RS42245

32. Methylglyoxal Synthase, EC 4.2.3.3
   Dihydroxyacetone phosphate -> methylglyoxal + phosphate  (cytosol)
   Genes: SEEN447_RS36255 or WP_000424187.1

33. phosphoenolpyruvate carboxylase, EC 4.1.1.31
   CO2 + H2O + Phosphoenolpyruvate -> H+ + Oxaloacetate + phosphate  (cytosol)
   Genes: WP_001005548.1 or SEEN447_RS24120

Subsystem: Pyruvate metabolism